Phenylalanine metabolism in Fusobacterium periodonticum
Subsystem of 860.19 (emmamglass/PATHGENN), a genome-scale metabolic model of Fusobacterium periodonticum. It holds 7 reactions and 12 genes.
The model file names no subsystems; reactions are grouped by the subsystem or pathway that their identifiers have in BiGG, VMH, KEGG or MetaCyc, so a group may be only a fragment of its pathway.
Identifiers like fpei:C4N17_05130 are KEGG genes, often of other species, which seem to stand in for this genome's matching genes.

reaction | equation | compartment | EC | gene rule | PMID
rxn37809_c: 3-Hydroxyadipyl-Coa Dehydrogenase | (3S)-3-Hydroxyadipyl-CoA + NAD ⇌ 3-Oxoadipyl-CoA + NADH + H+ | cytosol | 1.1.1.157, 1.1.1.35 | fpei:C4N17_05130 | -
rxn01037_c: N-Benzoylglycine amidohydrolase | Hippurate + H2O ⇌ Benzoate + Glycine | cytosol | 3.5.1.32 | nen:NCHU2750_35540 or alf:CFBP5473_01415 | -
rxn33688_c: Caffeoyl-CoA O-methyltransferase | Caffeoyl-CoA + S-Adenosyl-L-methionine ⇌ Feruloyl-CoA + S-Adenosyl-homocysteine + H+ | cytosol | 2.1.1.104 | fnu:FN0314 | -
rxn32389_c: 2-phenylacetamide amidohydrolase | 2-Phenylacetamide + H2O + H+ ⇌ NH3 + PACT | cytosol | 3.5.1.4 | lagg:B0E33_10030 or vei:Veis_0353 | -
rxn30045_c: Phenylacetate-Coa Ligase | CoA + PACT + ATP → Phenylacetyl-CoA + PPi + AMP + 2 H+ | cytosol | 6.2.1.30 | hau:Haur_0374 or dov:DSCO28_35770 or dba:Dbac_1405 | -
rxn38254_c: Phenylalanine Transaminase | L-Glutamate + Phenylpyruvate ⇌ 2-Oxoglutarate + L-Phenylalanine | cytosol | 2.6.1.1, 2.6.1.5, 2.6.1.57 | fpei:C4N17_02610 or fpei:C4N17_04590 | -
rxn32711_c: Acetaldehyde Dehydrogenase (Acetylating) | NAD + CoA + Acetaldehyde ⇌ NADH + Acetyl-CoA + H+ | cytosol | 1.2.1.10 | str:Sterm_1044 | -